Carotenoid biosynthesis in Methylophaga nitratireducenticrescens
Subsystem of KBase model GCF_000260985.4, a genome-scale metabolic model of Methylophaga nitratireducenticrescens. It holds 3 reactions and 2 genes.
The model file names no subsystems; reactions are grouped by the subsystem or pathway that their identifiers have in BiGG, VMH, KEGG or MetaCyc, so a group may be only a fragment of its pathway.

- 2 Geranylgeranyl diphosphate → PPi + H+ + Prephytoene diphosphate in the cytosol. Geranylgeranyl-diphosphate:geranylgeranyl-diphosphate geranylgeranyltransferase (EC 2.5.1.32, 2.5.1.99), encoded by Q7A_RS04610 and Q7A_RS02715.
- Prephytoene diphosphate → PPi + H+ + 15-cis-Phytoene in the cytosol. prephytoene diphosphate:geranylgeranyl-diphosphate geranylgeranyltransferase (EC 2.5.1.32), encoded by Q7A_RS04610 and Q7A_RS02715.
- Prephytoene diphosphate → PPi + H+ + Phytoene in the cytosol. prephytoene diphosphate:geranylgeranyl-diphosphate geranylgeranyltransferase (EC 2.5.1.32), encoded by Q7A_RS04610 and Q7A_RS02715.

Genes: Q7A_RS04610, Q7A_RS02715